2702.176 (emmamglass/bacterialvaginosis_interactions): Vitamin B6 metabolism
Organism: Gardnerella vaginalis
3 reactions and 2 genes.
The model file names no subsystems; reactions are grouped by the subsystem or pathway that their identifiers have in BiGG, VMH, KEGG or MetaCyc, so a group may be only a fragment of its pathway.
Identifiers like gvh:HMPREF9231_0704 are KEGG genes, often of other species, which seem to stand in for this genome's matching genes.

1. O-Phospho-4-hydroxy-L-threonine phospho-lyase (adding water), EC 4.2.3.1
   4-(Phosphonooxy)-threonine + H2O -> 4-Hydroxy-L-threonine + Phosphate  (cytosol)
   Genes: gvh:HMPREF9231_0704

2. PYRIDOXINE-4-DEHYDROGENASE-RXN, EC 1.1.1.65
   Pyridoxol + NADP <-> Pyridoxal + NADPH + H+  (cytosol)
   Genes: gvg:HMPREF0421_20336

3. ATP:pyridoxal 5'-phosphotransferase, EC 2.7.1.35
   ATP + Pyridoxal <-> ADP + Pyridoxal phosphate + H+  (cytosol)

Genes: gvh:HMPREF9231_0704, gvg:HMPREF0421_20336